Purine catabolism in Veillonella montpellierensis DSM 17217
Subsystem of AGORA2 Veillonella montpellierensis DSM 17217, a genome-scale metabolic model of Veillonella montpellierensis DSM 17217, version 2.01. It holds 10 reactions and 11 genes.

1. 5aizc decarboxylase, EC 4.1.1.21
   5-amino-1-(5-phospho-D-ribosyl)imidazole-4-carboxylate + H+ => 5-amino-1-(5-phospho-D-ribosyl)imidazole + CO2  (cytosol)
   Genes: K357_RS0105360 or K357_RS0105360

2. 5-Nucleotidase (IMP), EC 3.1.3.5, 3.1.3.99
   H2O + IMP => Inosine + phosphate  (cytosol)
   Genes: K357_RS0102190 or (K357_RS0104285 or K357_RS0104290 or K357_RS0107495)

3. Purine-Nucleoside Phosphorylase (Inosine), EC 2.4.2.1, 2.4.2.15
   Inosine + phosphate <=> Hypoxanthine + alpha-D-Ribose 1-phosphate  (cytosol)
   Genes: K357_RS0103345

4. Purine-Nucleoside Phosphorylase (Deoxyinosine), EC 2.4.2.1, 2.4.2.4
   Deoxyinosine + phosphate <=> 2-Deoxy-D-ribose 1-phosphate + Hypoxanthine  (cytosol)
   Genes: K357_RS0103345

5. Purine-Nucleoside Phosphorylase (Deoxyadenosine), EC 2.4.2.1
   2-deoxyadenosine + phosphate <=> 2-Deoxy-D-ribose 1-phosphate + Adenine  (cytosol)
   Genes: K357_RS0103345

6. Purine-Nucleoside Phosphorylase (Deoxyguanosine), EC 2.4.2.1, 2.4.2.4
   Deoxyguanosine + phosphate <=> 2-Deoxy-D-ribose 1-phosphate + Guanine  (cytosol)
   Genes: K357_RS0103345

7. Purine-Nucleoside Phosphorylase (Guanosine), EC 2.4.2.1, 2.4.2.15
   Guanosine + phosphate <=> Guanine + alpha-D-Ribose 1-phosphate  (cytosol)
   Genes: K357_RS0103345

8. xanthine phosphoribosyltransferase, EC 2.4.2.22, 2.4.2.8
   5-Phospho-alpha-D-ribose 1-diphosphate + Xanthine => Diphosphate + Xanthosine 5-phosphate  (cytosol)
   Genes: K357_RS0107505 or K357_RS0105345

9. Guanosine 5-Triphosphate Pyrophosphohydrolase, EC 3.6.1.19
   GTP + H2O => GMP + H+ + Diphosphate  (cytosol)
   Genes: K357_RS08445

10. Xanthine:NAD+ Oxidoreductase, EC 1.17.1.4
   H2O + NAD+ + Xanthine => H+ + NADH + Urate  (cytosol)
   Genes: K357_RS0104380 and K357_RS0104385

Genes: K357_RS0105360, K357_RS0102190, K357_RS0104285, K357_RS0104290, K357_RS0107495, K357_RS0103345, K357_RS0107505, K357_RS0105345, K357_RS08445, K357_RS0104380, K357_RS0104385